Anaplerotic Reactions in Silanimonas lenta DSM 16282
Subsystem of EMBL GEMs Silanimonas lenta DSM 16282, a genome-scale metabolic model of Silanimonas lenta DSM 16282. It holds 7 reactions and 7 genes.
The model file names no subsystems; reactions are grouped by the subsystem or pathway that their identifiers have in BiGG, VMH, KEGG or MetaCyc, so a group may be only a fragment of its pathway.

- Isocitrate -> Glyoxylate + Succinate in the cytosol. Isocitrate lyase (EC 4.1.3.1), encoded by WP_028771106.1.
- Acetyl-CoA + Glyoxylate + H2O -> CoA + H+ + L-Malate in the cytosol. Malate synthase (EC 2.3.3.9), encoded by WP_028771105.1.
- L-Malate + NADP+ -> CO2 + NADPH + Pyruvate in the cytosol. Malic enzyme (NADP) (EC 1.1.1.40), encoded by WP_028770436.1.
- H2O + Diphosphate -> H+ + 2 Phosphate in the cytosol. Inorganic diphosphatase (EC 3.6.1.1), encoded by WP_028770077.1 or WP_028770512.1.
- H2O + Inorganic triphosphate -> H+ + Phosphate + Diphosphate in the cytosol. Inorganic triphosphatase (EC 3.6.1.25), encoded by WP_028770077.1.
- CO2 + H2O + Phosphoenolpyruvate -> H+ + Oxaloacetate + Phosphate in the cytosol. Phosphoenolpyruvate carboxylase (EC 4.1.1.31), encoded by WP_028770477.1.
- ATP + Oxaloacetate -> ADP + CO2 + Phosphoenolpyruvate in the cytosol. Phosphoenolpyruvate carboxykinase (EC 4.1.1.49), encoded by WP_028769904.1.

Genes: WP_028771106.1, WP_028771105.1, WP_028770436.1, WP_028770077.1, WP_028770512.1, WP_028770477.1, WP_028769904.1